Cardiolipin Biosynthesis CL(10:0/12:0/24:1(11Z)/26:1(11Z)) (PW004000)

Organism: Saccharomyces cerevisiae S288C
Source: YMDB

Proteins
Probable 1-acyl-sn-glycerol-3-phosphate acyltransferase (SLC1, YDL052C, P33333); Glycerol-3-phosphate O-acyltransferase 1 (GPT1, YBL011W, P32784); Glycerol-3-phosphate O-acyltransferase 2 (GPT2, YKR067W, P36148); Lysophospholipid acyltransferase (ALE1, YOR175C, Q08548); CDP-diacylglycerol--glycerol-3-phosphate 3-phosphatidyltransferase (PGS1, YCL004W, P25578); Phosphatidate cytidylyltransferase (CDS1, YBR029C, P38221); Cardiolipin synthase (CRD1, YDL142C, Q07560); Lipase 5 (TGL5, YOR081C, Q12043); Lipase 4 (TGL4, YKR089C, P36165); Phosphatidylglycerophosphatase GEP4, mitochondrial (GEP4, YHR100C, P38812); Taz1p (N1NWI7); Cld1p (N1P9W4); Mitochondrial distribution and morphology protein 35 (MDM35, YKL053C-A, O60200); Mitochondrial distribution and morphology protein 10 (MDM10, YAL010C, P18409); Maintenance of mitochondrial morphology protein 1 (MMM1, YLL006W, P41800); Mitochondrial distribution and morphology protein 34 (MDM34, YGL219C, P53083); Phosphatidate cytidylyltransferase, mitochondrial (TAM41, YGR046W, P53230); Protein UPS1, mitochondrial (UPS1, YLR193C, Q05776); Lysophosphatidic acid:oleoyl-CoA acyltransferase 1 (LOA1, YPR139C, Q06508); Mitochondrial distribution and morphology protein 12 (MDM12, YOL009C, Q92328)

Metabolites
Coenzyme A; Glycerol 3-phosphate; Pyrophosphate; LPA(16:0/0:0); Cytidine triphosphate; Palmityl-CoA; Dihydroxyacetone phosphate; Cytidine monophosphate; NADPH; NADP; hexadec-2-enoyl-CoA; palmitoyl-CoA; hydron; water; phosphate; PA(16:0/16:1(9Z)); CL(10:0/12:0/24:1(11Z)/26:1(11Z)); 1-MLCL(0:0/16:0/16:0/16:0); 2-MLCL(16:0/16:0/16:0/0:0); CDP-DG(10:0/12:0); CDP-DG(24:1(11Z)/26:1(11Z)); PA(10:0/12:0); PGP(16:0/16:0); PG(16:0/16:0); Glycerone phosphate

Reactions of these enzymes among the pathway's metabolites
1. PA(10:0/12:0) + Hydrogen Ion + Cytidine triphosphate => Pyrophosphate + CDP-DG(10:0/12:0); enzyme: Phosphatidate cytidylyltransferase (CDS1), Phosphatidate cytidylyltransferase, mitochondrial (TAM41)
2. CDP-DG(10:0/12:0) + Glycerol 3-phosphate => PGP(16:0/16:0) + Hydrogen Ion + Cytidine monophosphate; enzyme: CDP-diacylglycerol--glycerol-3-phosphate 3-phosphatidyltransferase (PGS1)
3. PGP(16:0/16:0) + water => phosphate + PG(16:0/16:0); enzyme: Phosphatidylglycerophosphatase GEP4, mitochondrial (GEP4)
4. PG(16:0/16:0) + CDP-DG(24:1(11Z)/26:1(11Z)) => Cytidine monophosphate + Hydrogen Ion + CL(10:0/12:0/24:1(11Z)/26:1(11Z)); enzyme: Cardiolipin synthase (CRD1)
5. CL(10:0/12:0/24:1(11Z)/26:1(11Z)) => 1-MLCL(0:0/16:0/16:0/16:0); enzyme: Cld1p (N1P9W4)
6. 2-MLCL(16:0/16:0/16:0/0:0) => CL(10:0/12:0/24:1(11Z)/26:1(11Z)); enzyme: Taz1p (N1NWI7)